GCA_023347275.1 (dienerlab/2026_strain_course): glucose and glucose-1-phosphate degradation
Organism: an organism or community that the file does not name
42 reactions and 3 genes.

- D-Glucose + ATP → H+ + ADP + D-glucose-6-phosphate in the cytosol. ATP:D-glucose 6-phosphotransferase (EC 2.7.1.1, 2.7.1.2), encoded by CP094468_1_247.
- Glucose-1-phosphate ⇌ D-glucose-6-phosphate in the cytosol. alpha-D-Glucose 1-phosphate 1,6-phosphomutase (EC 5.4.2.2), encoded by CP094468_1_1808.
- D-Glucose + ITP → H+ + D-glucose-6-phosphate + IDP in the cytosol. ITP:D-glucose 6-phosphotransferase (EC 2.7.1.1, 2.7.1.2), encoded by CP094468_1_247.
- ATP + D-Fructose → H+ + ADP + D-fructose-6-phosphate in the cytosol. ATP:D-fructose 6-phosphotransferase (EC 2.7.1.1, 2.7.1.2), encoded by CP094468_1_247.
- ITP + D-Fructose → H+ + IDP + D-fructose-6-phosphate in the cytosol. ITP:D-fructose 6-phosphotransferase (EC 2.7.1.1, 2.7.1.2), encoded by CP094468_1_247.
- Ribose 1-phosphate ⇌ ribose-5-phosphate in the cytosol. D-Ribose 1,5-phosphomutase (EC 5.4.2.7), encoded by CP094468_1_1808 or CP094468_1_1826.
- D-Glucose + dATP → H+ + D-glucose-6-phosphate + dADP in the cytosol. dATP:D-glucose 6-phosphotransferase (EC 2.7.1.1, 2.7.1.2), encoded by CP094468_1_247.
- D-Fructose + dATP → H+ + D-fructose-6-phosphate + dADP in the cytosol. dATP:D-fructose 6-phosphotransferase (EC 2.7.1.1, 2.7.1.2), encoded by CP094468_1_247.
- ATP + D-Mannose → H+ + ADP + D-mannose-6-phosphate in the cytosol. ATP:D-mannose 6-phosphotransferase (EC 2.7.1.1, 2.7.1.2), encoded by CP094468_1_247.
- ITP + D-Mannose → H+ + IDP + D-mannose-6-phosphate in the cytosol. ITP:D-mannose 6-phosphotransferase (EC 2.7.1.1, 2.7.1.2), encoded by CP094468_1_247.
- dATP + D-Mannose → H+ + dADP + D-mannose-6-phosphate in the cytosol. dATP:D-mannose 6-phosphotransferase (EC 2.7.1.1, 2.7.1.2), encoded by CP094468_1_247.
- beta-D-Glucose + ATP → H+ + ADP + beta-D-Glucose 6-phosphate in the cytosol. ATP:beta-D-glucose 6-phosphotransferase (EC 2.7.1.1, 2.7.1.2), encoded by CP094468_1_247.
- Glucose-1-phosphate ⇌ beta-D-Glucose 6-phosphate in the cytosol. alpha-D-glucose 1,6-phosphomutase (EC 5.4.2.2), encoded by CP094468_1_1808.
- ATP + GLUM → H+ + ADP + D-Glucosamine phosphate in the cytosol. ATP:D-glucosamine 6-phosphotransferase (EC 2.7.1.1, 2.7.1.2), encoded by CP094468_1_247.
- ITP + GLUM → H+ + IDP + D-Glucosamine phosphate in the cytosol. ITP:D-glucosamine 6-phosphotransferase (EC 2.7.1.1, 2.7.1.2), encoded by CP094468_1_247.
- dATP + GLUM → H+ + D-Glucosamine phosphate + dADP in the cytosol. dATP:D-glucosamine 6-phosphotransferase (EC 2.7.1.1, 2.7.1.2), encoded by CP094468_1_247.
- ATP + D-Hexose → ADP + D-Hexose 6-phosphate in the cytosol. ATP:D-hexose 6-phosphotransferase (EC 2.7.1.1, 2.7.1.2), encoded by CP094468_1_247.
- ITP + D-Hexose → IDP + D-Hexose 6-phosphate in the cytosol. ITP:D-hexose 6-phosphotransferase (EC 2.7.1.1, 2.7.1.2), encoded by CP094468_1_247.
- dATP + D-Hexose → dADP + D-Hexose 6-phosphate in the cytosol. dATP:D-hexose 6-phosphotransferase (EC 2.7.1.1, 2.7.1.2), encoded by CP094468_1_247.
- ATP + Sorbitol → H+ + ADP + Sorbitol 6-phosphate in the cytosol. ATP:D-hexose 6-phosphotransferase (EC 2.7.1.1, 2.7.1.2), encoded by CP094468_1_247.
- ITP + Sorbitol → H+ + IDP + Sorbitol 6-phosphate in the cytosol. ITP:D-hexose 6-phosphotransferase (EC 2.7.1.1, 2.7.1.2), encoded by CP094468_1_247.
- dATP + Sorbitol → H+ + dADP + Sorbitol 6-phosphate in the cytosol. dATP:D-hexose 6-phosphotransferase (EC 2.7.1.1, 2.7.1.2), encoded by CP094468_1_247.
- alpha-D-Hexose 1-phosphate ⇌ alpha-D-Hexose 6-phosphate in the cytosol. alpha-D-Hexose 1-phosphate 1,6-phosphomutase (EC 5.4.2.2), encoded by CP094468_1_1808.
- ITP + ALPHA-D-GLUCOSE → H+ + IDP + 6-O-phosphonato-alpha-D-glucopyranose in the cytosol. ITP:D-glucose 6-phosphotransferase (EC 2.7.1.1, 2.7.1.2), encoded by CP094468_1_247.
- beta-D-Glucose + ITP → H+ + IDP + beta-D-Glucose 6-phosphate in the cytosol. ITP:D-glucose 6-phosphotransferase (EC 2.7.1.1, 2.7.1.2), encoded by CP094468_1_247.
- ATP + D-Fructose → H+ + ADP + 6-O-phosphonato-beta-D-fructofuranose in the cytosol. ATP:D-fructose 6-phosphotransferase (EC 2.7.1.1, 2.7.1.2), encoded by CP094468_1_247.
- ITP + D-Fructose → H+ + IDP + 6-O-phosphonato-beta-D-fructofuranose in the cytosol. ITP:D-fructose 6-phosphotransferase (EC 2.7.1.1, 2.7.1.2), encoded by CP094468_1_247.
- Ribose 1-phosphate ⇌ alpha-D-Ribose 5-phosphate in the cytosol. D-Ribose 1,5-phosphomutase (EC 5.4.2.7), encoded by CP094468_1_1808 or CP094468_1_1826.
- dATP + ALPHA-D-GLUCOSE → H+ + dADP + 6-O-phosphonato-alpha-D-glucopyranose in the cytosol. dATP:D-glucose 6-phosphotransferase (EC 2.7.1.1, 2.7.1.2), encoded by CP094468_1_247.
- beta-D-Glucose + dATP → H+ + dADP + beta-D-Glucose 6-phosphate in the cytosol. dATP:D-glucose 6-phosphotransferase (EC 2.7.1.1, 2.7.1.2), encoded by CP094468_1_247.
- D-Fructose + dATP → H+ + dADP + 6-O-phosphonato-beta-D-fructofuranose in the cytosol. dATP:D-fructose 6-phosphotransferase (EC 2.7.1.1, 2.7.1.2), encoded by CP094468_1_247.
- ATP + ALPHA-D-MANNOSE → H+ + ADP + D-mannose-6-phosphate in the cytosol. ATP:D-mannose 6-phosphotransferase (EC 2.7.1.1, 2.7.1.2), encoded by CP094468_1_247.
- ATP + beta-D-Mannose → H+ + ADP + D-mannose-6-phosphate in the cytosol. ATP:D-mannose 6-phosphotransferase (EC 2.7.1.1, 2.7.1.2), encoded by CP094468_1_247.
- ITP + ALPHA-D-MANNOSE → H+ + IDP + D-mannose-6-phosphate in the cytosol. ITP:D-mannose 6-phosphotransferase (EC 2.7.1.1, 2.7.1.2), encoded by CP094468_1_247.
- ITP + beta-D-Mannose → H+ + IDP + D-mannose-6-phosphate in the cytosol. ITP:D-mannose 6-phosphotransferase (EC 2.7.1.1, 2.7.1.2), encoded by CP094468_1_247.
- dATP + ALPHA-D-MANNOSE → H+ + dADP + D-mannose-6-phosphate in the cytosol. dATP:D-mannose 6-phosphotransferase (EC 2.7.1.1, 2.7.1.2), encoded by CP094468_1_247.
- dATP + beta-D-Mannose → H+ + dADP + D-mannose-6-phosphate in the cytosol. dATP:D-mannose 6-phosphotransferase (EC 2.7.1.1, 2.7.1.2), encoded by CP094468_1_247.
- ATP + ALPHA-D-GLUCOSE → H+ + ADP + 6-O-phosphonato-alpha-D-glucopyranose in the cytosol. ATP:alpha-D-glucose 6-phosphotransferase (EC 2.7.1.1, 2.7.1.2), encoded by CP094468_1_247.
- ATP + beta-D-Glucosamine → H+ + ADP + D-Glucosamine phosphate in the cytosol. ATP:D-glucosamine 6-phosphotransferase (EC 2.7.1.1, 2.7.1.2), encoded by CP094468_1_247.
- ITP + beta-D-Glucosamine → H+ + IDP + D-Glucosamine phosphate in the cytosol. ITP:D-glucosamine 6-phosphotransferase (EC 2.7.1.1, 2.7.1.2), encoded by CP094468_1_247.
- dATP + beta-D-Glucosamine → H+ + D-Glucosamine phosphate + dADP in the cytosol. dATP:D-glucosamine 6-phosphotransferase (EC 2.7.1.1, 2.7.1.2), encoded by CP094468_1_247.
- ATP + FRUCTOSE → H+ + ADP + 6-O-phosphonato-beta-D-fructofuranose in the cytosol. ATP:D-fructose 6-phosphotransferase (EC 2.7.1.1, 2.7.1.2), encoded by CP094468_1_247.